1206730.4 (emmamglass/ProbioticsAndWomensHealth): alpha-Linolenic acid metabolism
Organism: Nocardia higoensis NBRC 100133
6 reactions and 14 genes.
The model file names no subsystems; reactions are grouped by the subsystem or pathway that their identifiers have in BiGG, VMH, KEGG or MetaCyc, so a group may be only a fragment of its pathway.
Identifiers like nod:FOH10_16085 are KEGG genes, often of other species, which seem to stand in for this genome's matching genes.

- OPC4-CoA + FAD ⇌ trans-2-Enoyl-OPC4-CoA + FADH2 in the cytosol. rxn07686 (EC 1.3.3.6), encoded by nod:FOH10_16085 or nfr:ERS450000_01619 or cdo:CDOO_09020.
- OPC8-CoA + FAD ⇌ trans-2-Enoyl-OPC8-CoA + FADH2 in the cytosol. rxn07678 (EC 1.3.3.6), encoded by nod:FOH10_16085 or nfr:ERS450000_01619 or cdo:CDOO_09020.
- OPC6-CoA + FAD ⇌ trans-2-Enoyl-OPC6-CoA + FADH2 in the cytosol. rxn07682 (EC 1.3.3.6), encoded by nod:FOH10_16085 or nfr:ERS450000_01619 or cdo:CDOO_09020.
- (+)-7-Isojasmonic acid CoA + Acetyl-CoA ⇌ 3-Oxo-OPC4-CoA + CoA in the cytosol. rxn07689 (EC 2.3.1.16), encoded by rrt:4535765_04346 or nno:NONO_c43390 or gom:D7316_03223 or shy:SHJG_1758 or nfr:ERS450000_04317 or amd:AMED_3855 or rhs:A3Q41_02354 or sle:sle_61190 or nfr:ERS450000_05583 or fri:FraEuI1c_5285 or daer:H9K75_16900.
- OPC6-CoA + Acetyl-CoA ⇌ 3-Oxo-OPC8-CoA + CoA in the cytosol. rxn07681 (EC 2.3.1.16), encoded by rrt:4535765_04346 or nno:NONO_c43390 or gom:D7316_03223 or shy:SHJG_1758 or nfr:ERS450000_04317 or amd:AMED_3855 or rhs:A3Q41_02354 or sle:sle_61190 or nfr:ERS450000_05583 or fri:FraEuI1c_5285 or daer:H9K75_16900.
- OPC4-CoA + Acetyl-CoA ⇌ 3-Oxo-OPC6-CoA + CoA in the cytosol. rxn07685 (EC 2.3.1.16), encoded by rrt:4535765_04346 or nno:NONO_c43390 or gom:D7316_03223 or shy:SHJG_1758 or nfr:ERS450000_04317 or amd:AMED_3855 or rhs:A3Q41_02354 or sle:sle_61190 or nfr:ERS450000_05583 or fri:FraEuI1c_5285 or daer:H9K75_16900.